Metabolic pathways - Cyanothece sp. PCC 7425 (part 5 of 7)
KEGG pathway cyn01100
Organism: Cyanothece sp. PCC 7425 (Prokaryotes > Bacteria > Cyanobacteriota > Cyanothece)
The steps and any description are KEGG's general ones. This genome's genes are matched to them by orthology.

Further reactions:
* 5'-Methylthioadenosine <=> 5-Methylthio-D-ribose. 5'-Methylthioadenosine + H2O <=> Adenine + 5-Methylthio-D-ribose (R01401, EC 3.2.2.9). Catalysed by adenosylhomocysteine nucleosidase: Cyan7425_1844.
* 5'-Methylthioadenosine <=> S-Methyl-5-thio-D-ribose 1-phosphate. 5'-Methylthioadenosine + Orthophosphate <=> Adenine + S-Methyl-5-thio-D-ribose 1-phosphate (R01402, EC 2.4.2.28). Catalysed by 5'-methylthioadenosine phosphorylase: Cyan7425_3520; purine-nucleoside/S-methyl-5'-thioadenosine phosphorylase / adenosine deaminase: Cyan7425_1144.
* S-Methyl-5-thio-D-ribose 1-phosphate <=> S-Methyl-5-thio-D-ribulose 1-phosphate (R04420, EC 5.3.1.23). Catalysed by methylthioribose-1-phosphate isomerase: Cyan7425_3816.
* trans-Anhydromevalonate 5-phosphate <=> Isopentenyl phosphate. trans-Anhydromevalonate 5-phosphate <=> Isopentenyl phosphate + CO2 (R12895, EC 4.1.1.126). Catalysed by flavin prenyltransferase: Cyan7425_3526.
* Dolichyl phosphate D-mannose + [Protein]-L-serine <=> (Man)1 (Ser/Thr)1. Dolichyl phosphate D-mannose + [Protein]-L-serine <=> Dolichyl phosphate + G13027 (R07620, EC 2.4.1.109). Catalysed by dolichyl-phosphate-mannose-protein mannosyltransferase: Cyan7425_2030.
* 5-Oxopentanoate <=> Glutarate. 5-Oxopentanoate + NAD+ + H2O <=> Glutarate + NADH + H+ (R02401, EC 1.2.1.20). Catalysed by succinate-semialdehyde dehydrogenase / glutarate-semialdehyde dehydrogenase: Cyan7425_2711.
* (S)-2-Hydroxyglutarate <=> 2-Oxoglutarate. (S)-2-Hydroxyglutarate + Quinone <=> 2-Oxoglutarate + Hydroquinone (R12217, EC 1.1.5.13). Catalysed by (S)-2-hydroxyglutarate dehydrogenase: Cyan7425_5186.
* UDP-N-acetyl-alpha-D-glucosamine <=> UDP-3-O-(3-hydroxytetradecanoyl)-N-acetylglucosamine. (3R)-3-Hydroxytetradecanoyl-[acyl-carrier protein] + UDP-N-acetyl-alpha-D-glucosamine <=> Acyl-carrier protein + UDP-3-O-(3-hydroxytetradecanoyl)-N-acetylglucosamine (R04567, EC 2.3.1.129). Catalysed by UDP-N-acetylglucosamine acyltransferase: Cyan7425_0989, Cyan7425_4500.
* UDP-3-O-(3-hydroxytetradecanoyl)-N-acetylglucosamine <=> UDP-3-O-(3-hydroxytetradecanoyl)-D-glucosamine. UDP-3-O-(3-hydroxytetradecanoyl)-N-acetylglucosamine + H2O <=> UDP-3-O-(3-hydroxytetradecanoyl)-D-glucosamine + Acetate (R04587, EC 3.5.1.108). Catalysed by UDP-3-O-[3-hydroxymyristoyl] N-acetylglucosamine deacetylase: Cyan7425_4498.
* UDP-3-O-(3-hydroxytetradecanoyl)-D-glucosamine <=> UDP-2,3-bis(3-hydroxytetradecanoyl)glucosamine. UDP-3-O-(3-hydroxytetradecanoyl)-D-glucosamine + (3R)-3-Hydroxytetradecanoyl-[acyl-carrier protein] <=> UDP-2,3-bis(3-hydroxytetradecanoyl)glucosamine + Acyl-carrier protein (R04550, EC 2.3.1.191). Catalysed by UDP-3-O-[3-hydroxymyristoyl] glucosamine N-acyltransferase: Cyan7425_0986, Cyan7425_0988.
* UDP-2,3-bis(3-hydroxytetradecanoyl)glucosamine + Lipid X <=> Lipid A disaccharide. UDP-2,3-bis(3-hydroxytetradecanoyl)glucosamine + Lipid X <=> UDP + Lipid A disaccharide (R04606, EC 2.4.1.182). Catalysed by lipid-A-disaccharide synthase: Cyan7425_4501.
* D-Ribulose 1,5-bisphosphate <=> 2-Phosphoglycolate + 3-Phospho-D-glycerate. D-Ribulose 1,5-bisphosphate + Oxygen <=> 3-Phospho-D-glycerate + 2-Phosphoglycolate (R03140, EC 4.1.1.39). Catalysed by ribulose-bisphosphate carboxylase large chain: Cyan7425_3422; ribulose-bisphosphate carboxylase small chain: Cyan7425_3420.
* 2-Phosphoglycolate <=> Glycolate. 2-Phosphoglycolate + H2O <=> Glycolate + Orthophosphate (R01334, EC 3.1.3.18). Catalysed by phosphoglycolate phosphatase: Cyan7425_4131.
* Glycolate + Oxygen <=> Glyoxylate + Hydrogen peroxide (R00475, EC 1.1.3.15). Catalysed by glycolate dehydrogenase FAD-linked subunit: Cyan7425_0558; glycolate dehydrogenase FAD-binding subunit: Cyan7425_3390; glycolate dehydrogenase iron-sulfur subunit: Cyan7425_3389.
* D-Glycerate <=> 3-Phospho-D-glycerate. ATP + D-Glycerate <=> ADP + 3-Phospho-D-glycerate (R01514, EC 2.7.1.31). Catalysed by D-glycerate 3-kinase: Cyan7425_0459.
* Xylitol <=> D-Xylulose. Xylitol + NAD+ <=> D-Xylulose + NADH + H+ (R01896, EC 1.1.1.14). Catalysed by L-iditol 2-dehydrogenase: Cyan7425_0626, Cyan7425_1170.
* N-Succinyl-2-L-amino-6-oxoheptanedioate <=> N-Succinyl-LL-2,6-diaminoheptanedioate. N-Succinyl-LL-2,6-diaminoheptanedioate + 2-Oxoglutarate <=> N-Succinyl-2-L-amino-6-oxoheptanedioate + L-Glutamate (R04475, EC 2.6.1.17). Catalysed by acetylornithine/N-succinyldiaminopimelate aminotransferase: Cyan7425_0637.
* 3-Oxoadipyl-CoA <=> Succinyl-CoA. Succinyl-CoA + Acetyl-CoA <=> CoA + 3-Oxoadipyl-CoA (R00829, EC 2.3.1.16). Catalysed by acetyl-CoA acyltransferase: Cyan7425_3064.
* Coproporphyrin III <=> Fe-coproporphyrin III. Fe-coproporphyrin III + 2 H+ <=> Coproporphyrin III + Fe2+ (R11329, EC 4.99.1.9). Catalysed by protoporphyrin/coproporphyrin ferrochelatase: Cyan7425_4517, Cyan7425_4619.
* L-Leucine <=> 4-Methyl-2-oxopentanoate. L-Leucine + 2-Oxoglutarate <=> 4-Methyl-2-oxopentanoate + L-Glutamate (R01090, EC 2.6.1.42). Catalysed by branched-chain amino acid aminotransferase: Cyan7425_2033, Cyan7425_2488.
* Isopenicillin N <=> Penicillin N (R04147, EC 5.1.1.17). Catalysed by isopenicillin-N epimerase: Cyan7425_0721.
* Oxaloacetate <=> L-Aspartate. L-Aspartate + 2-Oxoglutarate <=> Oxaloacetate + L-Glutamate (R00355, EC 2.6.1.1). Catalysed by aspartate aminotransferase: Cyan7425_4061.
* Anthraniloyl-CoA <=> 2-Methylquinolin-4-ol. Anthraniloyl-CoA + 2 Malonyl-CoA <=> 2-Methylquinolin-4-ol + 3 CO2 + 3 CoA (R12049, EC 2.3.1.-). Catalysed by acyl carrier protein: Cyan7425_4504.
* Indoleglycerol phosphate <=> Indole. Indoleglycerol phosphate <=> Indole + D-Glyceraldehyde 3-phosphate (R02340, EC 4.2.1.20). Catalysed by tryptophan synthase alpha chain: Cyan7425_1463; tryptophan synthase beta chain: Cyan7425_4724.
* Nitrogen <=> Ammonia. 16 ATP + Nitrogen + 8 Reduced ferredoxin + 8 H+ + 16 H2O <=> 16 Orthophosphate + 16 ADP + 8 Oxidized ferredoxin + 2 Ammonia + Hydrogen (R05185, EC 1.18.6.1). Catalysed by nitrogenase molybdenum-iron protein alpha chain: Cyan7425_2365; nitrogenase iron protein NifH: Cyan7425_2364; nitrogenase molybdenum-iron protein beta chain: Cyan7425_2366.
* Acetate <=> Acetyl-CoA. ATP + Acetate + CoA <=> AMP + Diphosphate + Acetyl-CoA (R00235, EC 6.2.1.1). Catalysed by acetyl-CoA synthetase: Cyan7425_3887.
* 5,10-Methylenetetrahydrofolate <=> 5-Methyltetrahydrofolate. 5-Methyltetrahydrofolate + NAD+ <=> 5,10-Methylenetetrahydrofolate + NADH + H+ (R07168, EC 1.5.1.54). Catalysed by methylenetetrahydrofolate reductase (NADH): Cyan7425_1687.
* 3-Amino-2-oxopropyl phosphate <=> Pyridoxine phosphate. 3-Amino-2-oxopropyl phosphate + 1-Deoxy-D-xylulose 5-phosphate <=> Pyridoxine phosphate + Orthophosphate + 2 H2O (R05838, EC 2.6.99.2). Catalysed by pyridoxine 5-phosphate synthase: Cyan7425_4547.
* Pyridoxine phosphate <=> Pyridoxal phosphate. Pyridoxine phosphate + Oxygen <=> Hydrogen peroxide + Pyridoxal phosphate (R00278, EC 1.4.3.5). Catalysed by pyridoxamine 5'-phosphate oxidase: Cyan7425_0774, Cyan7425_1243.
* 2-Dehydro-3-deoxy-6-phospho-D-gluconate <=> D-Glyceraldehyde 3-phosphate + Pyruvate (R05605, EC 4.1.2.14). Catalysed by 2-dehydro-3-deoxyphosphogluconate aldolase / (4S)-4-hydroxy-2-oxoglutarate aldolase: Cyan7425_4279.
* Thiamin monophosphate <=> Thiamine. Thiamin monophosphate + H2O <=> Thiamine + Orthophosphate (R02135, EC 3.1.3.100). Catalysed by ribosome biogenesis GTPase / thiamine phosphate phosphatase: Cyan7425_4690.
* 5-Amino-6-(1-D-ribitylamino)uracil <=> 5-Amino-5-(4-hydroxybenzyl)-6-(D-ribitylimino)-5,6-dihydrouracil. 5-Amino-6-(1-D-ribitylamino)uracil + L-Tyrosine + S-Adenosyl-L-methionine <=> 5-Amino-5-(4-hydroxybenzyl)-6-(D-ribitylimino)-5,6-dihydrouracil + Iminoglycine + L-Methionine + 5'-Deoxyadenosine (R12161, EC 2.5.1.147). Catalysed by 5-amino-6-(D-ribitylamino)uracil---L-tyrosine 4-hydroxyphenyl transferase: Cyan7425_3281.
* 5-Amino-5-(4-hydroxybenzyl)-6-(D-ribitylimino)-5,6-dihydrouracil <=> 7,8-Didemethyl-8-hydroxy-5-deazariboflavin. 5-Amino-5-(4-hydroxybenzyl)-6-(D-ribitylimino)-5,6-dihydrouracil + S-Adenosyl-L-methionine <=> 7,8-Didemethyl-8-hydroxy-5-deazariboflavin + Ammonia + L-Methionine + 5'-Deoxyadenosine (R12162, EC 4.3.1.32). Catalysed by 7,8-didemethyl-8-hydroxy-5-deazariboflavin synthase: Cyan7425_0829.
* 7,8-Diaminononanoate <=> Dethiobiotin. ATP + 7,8-Diaminononanoate + CO2 <=> ADP + Orthophosphate + Dethiobiotin (R03182, EC 6.3.3.3). Catalysed by dethiobiotin synthetase: Cyan7425_1373.
* L-Threonine <=> 2-Oxobutanoate. L-Threonine <=> 2-Oxobutanoate + Ammonia (R00996, EC 4.3.1.19). Catalysed by threonine dehydratase: Cyan7425_3269.
* S-Adenosyl-L-homocysteine <=> S-Ribosyl-L-homocysteine. S-Adenosyl-L-homocysteine + H2O <=> S-Ribosyl-L-homocysteine + Adenine (R00194, EC 3.2.2.9). Catalysed by adenosylhomocysteine nucleosidase: Cyan7425_1844.
* 7,8-Dihydroneopterin 3'-triphosphate <=> 6-Pyruvoyltetrahydropterin. 7,8-Dihydroneopterin 3'-triphosphate <=> 6-Pyruvoyltetrahydropterin + Triphosphate (R04286, EC 4.2.3.12). Catalysed by 6-pyruvoyltetrahydropterin/6-carboxytetrahydropterin synthase: Cyan7425_0432, Cyan7425_5204.
* (2R)-O-Phospho-3-sulfolactate <=> (2R)-3-Sulfolactate. (2R)-O-Phospho-3-sulfolactate + H2O <=> (2R)-3-Sulfolactate + Orthophosphate (R05789, EC 3.1.3.71). Catalysed by 2-phosphosulfolactate phosphatase: Cyan7425_0819.
* L-Tyrosine <=> 3-(4-Hydroxyphenyl)pyruvate. L-Tyrosine + 2-Oxoglutarate <=> 3-(4-Hydroxyphenyl)pyruvate + L-Glutamate (R00734, EC 2.6.1.1, 2.6.1.9). Catalysed by aspartate aminotransferase: Cyan7425_4061; histidinol-phosphate aminotransferase: Cyan7425_2316.
* 3-(4-Hydroxyphenyl)pyruvate <=> Homogentisate. 3-(4-Hydroxyphenyl)pyruvate + Oxygen <=> Homogentisate + CO2 (R02521, EC 1.13.11.27). Catalysed by 4-hydroxyphenylpyruvate dioxygenase: Cyan7425_5219.
* O-Phospho-L-homoserine <=> L-Threonine. O-Phospho-L-homoserine + H2O <=> L-Threonine + Orthophosphate (R01466, EC 4.2.3.1). Catalysed by threonine synthase: Cyan7425_4338, Cyan7425_5014.
* (GalNAc)2 (GlcA)1 (S)2 <=> (GalNAc)2 (GlcA)1 (S)1. G12336 + H2O <=> G13043 + Sulfate (R07823, EC 3.1.6.12). Catalysed by arylsulfatase B: Cyan7425_1449.
* L-Serine <=> Pyruvate. L-Serine <=> Pyruvate + Ammonia (R00220, EC 4.3.1.19). Catalysed by threonine dehydratase: Cyan7425_3269.
* D-Glucose 1-phosphate <=> CDP-glucose. CTP + D-Glucose 1-phosphate <=> Diphosphate + CDP-glucose (R00956, EC 2.7.7.33). Catalysed by glucose-1-phosphate cytidylyltransferase: Cyan7425_2156, Cyan7425_5185.
* CDP-3,6-dideoxy-D-glucose <=> CDP-3,6-dideoxy-D-mannose (R04266, EC 5.1.3.10). Catalysed by CDP-paratose 2-epimerase: Cyan7425_0420, Cyan7425_0423, Cyan7425_1267.
* UDP-N-acetyl-alpha-D-glucosamine <=> UDP-N-acetyl-2-amino-2-deoxy-D-glucuronate. UDP-N-acetyl-alpha-D-glucosamine + 2 NAD+ + H2O <=> UDP-N-acetyl-2-amino-2-deoxy-D-glucuronate + 2 NADH + 2 H+ (R00421, EC 1.1.1.136). Catalysed by UDP-N-acetyl-D-glucosamine dehydrogenase: Cyan7425_3870.
* Decaprenol phosphate + UDP-N-acetyl-D-glucosamine <=> GlcNAc-pyrophosphoryldecaprenol. UDP-N-acetyl-D-glucosamine + Decaprenol phosphate <=> UMP + GlcNAc-pyrophosphoryldecaprenol (R12075, EC 2.7.8.35). Catalysed by UDP-GlcNAc:undecaprenyl-phosphate/decaprenyl-phosphate GlcNAc-1-phosphate transferase: Cyan7425_1677.
* 1D-myo-Inositol 3-phosphate <=> myo-Inositol. 1D-myo-Inositol 3-phosphate + H2O <=> myo-Inositol + Orthophosphate (R01187, EC 3.1.3.25). Catalysed by myo-inositol-1(or 4)-monophosphatase: Cyan7425_1897, Cyan7425_3902.
* L-Arginine <=> Agmatine. L-Arginine <=> Agmatine + CO2 (R00566, EC 4.1.1.19). Catalysed by arginine decarboxylase: Cyan7425_3934.
* N-Acetylputrescine <=> N4-Acetylaminobutanal. N-Acetylputrescine + H2O + Oxygen <=> N4-Acetylaminobutanal + Ammonia + Hydrogen peroxide (R04025, EC 1.4.3.4). Catalysed by monoamine oxidase: Cyan7425_3896.
* L-Arginine <=> Guanidinoacetate. L-Arginine + Glycine <=> L-Ornithine + Guanidinoacetate (R00565, EC 2.1.4.1). Catalysed by glycine amidinotransferase: Cyan7425_3009.
* (S)-1-Pyrroline-5-carboxylate <=> L-Proline. L-Proline + NAD+ <=> (S)-1-Pyrroline-5-carboxylate + NADH + H+ (R01248, EC 1.5.1.2). Catalysed by pyrroline-5-carboxylate reductase: Cyan7425_1472.
* D-glycero-alpha-D-manno-Heptose 1,7-bisphosphate <=> D-glycero-alpha-D-manno-Heptose 1-phosphate. D-glycero-alpha-D-manno-Heptose 1,7-bisphosphate + H2O <=> D-glycero-alpha-D-manno-Heptose 1-phosphate + Orthophosphate (R09771, EC 3.1.3.83). Catalysed by D-glycero-D-manno-heptose 1,7-bisphosphate phosphatase: Cyan7425_0618, Cyan7425_1221, Cyan7425_3729.
* beta-Carotene <=> Echinenone. beta-Carotene + 2 Reduced acceptor + 2 Oxygen <=> Echinenone + 2 Acceptor + 3 H2O (R05345, EC 1.14.99.63). Catalysed by beta-carotene/zeaxanthin 4-ketolase: Cyan7425_5230.
* Echinenone <=> Canthaxanthin. Echinenone + 2 Reduced acceptor + 2 Oxygen <=> Canthaxanthin + 2 Acceptor + 3 H2O (R07563, EC 1.14.99.63). Catalysed by beta-carotene/zeaxanthin 4-ketolase: Cyan7425_5230.
* 1,6-Anhydro-N-acetyl-beta-muramate <=> N-Acetylmuramic acid 6-phosphate. ATP + 1,6-Anhydro-N-acetyl-beta-muramate + H2O <=> ADP + N-Acetylmuramic acid 6-phosphate (R12755, EC 2.7.1.170). Catalysed by anhydro-N-acetylmuramic acid kinase: Cyan7425_0956.
* 3-Phospho-D-glycerate <=> 3-Phosphonooxypyruvate. 3-Phospho-D-glycerate + NAD+ <=> 3-Phosphonooxypyruvate + NADH + H+ (R01513, EC 1.1.1.95). Catalysed by D-3-phosphoglycerate dehydrogenase / 2-oxoglutarate reductase: Cyan7425_3375.
* Succinate semialdehyde <=> Succinate. Succinate semialdehyde + NAD+ + H2O <=> Succinate + NADH + H+ (R00713, EC 1.2.1.16). Catalysed by succinate-semialdehyde dehydrogenase / glutarate-semialdehyde dehydrogenase: Cyan7425_2711.
* Succinate semialdehyde <=> Succinate. Succinate semialdehyde + NADP+ + H2O <=> Succinate + NADPH + H+ (R00714, EC 1.2.1.16, 1.2.1.79). Catalysed by succinate-semialdehyde dehydrogenase / glutarate-semialdehyde dehydrogenase: Cyan7425_2711.
* L-Arogenate <=> L-Tyrosine. L-Arogenate + NADP+ <=> L-Tyrosine + CO2 + NADPH + H+ (R00733, EC 1.3.1.78). Catalysed by arogenate dehydrogenase (NADP+): Cyan7425_3574.
* 1-Acylglycerol <=> Glycerol. 1-Acylglycerol + H2O <=> Glycerol + Fatty acid (R01351, EC 3.1.1.23). Catalysed by acylglycerol lipase: Cyan7425_3067.
* alpha-D-Glucose 6-phosphate <=> D-Glucose 1-phosphate. D-Glucose 1-phosphate <=> alpha-D-Glucose 6-phosphate (R00959, EC 5.4.2.2). Catalysed by phosphoglucomutase: Cyan7425_0424.
* Phosphatidate <=> CDP-diacylglycerol. CTP + Phosphatidate <=> Diphosphate + CDP-diacylglycerol (R01799, EC 2.7.7.41). Catalysed by phosphatidate cytidylyltransferase: Cyan7425_2080, Cyan7425_3840.
* L-Arogenate <=> L-Phenylalanine. L-Arogenate <=> L-Phenylalanine + H2O + CO2 (R00691, EC 4.2.1.51). Catalysed by prephenate dehydratase: Cyan7425_4418.
* UDP-glucuronate <=> UDP-D-xylose. UDP-glucuronate <=> UDP-D-xylose + CO2 (R01384, EC 4.1.1.35). Catalysed by UDP-glucuronate decarboxylase: Cyan7425_3291.
* gamma-L-Glutamyl-L-cysteine <=> Glutathione. ATP + gamma-L-Glutamyl-L-cysteine + Glycine <=> ADP + Orthophosphate + Glutathione (R00497, EC 6.3.2.3). Catalysed by glutathione synthase: Cyan7425_4828.
* Betaine aldehyde <=> Betaine. Betaine aldehyde + NAD+ + H2O <=> Betaine + NADH + 2 H+ (R02565, EC 1.2.1.8). Catalysed by betaine-aldehyde dehydrogenase: Cyan7425_2741.
* Betaine aldehyde <=> Betaine. Betaine aldehyde + NADP+ + H2O <=> Betaine + NADPH + 2 H+ (R02566, EC 1.2.1.8). Catalysed by betaine-aldehyde dehydrogenase: Cyan7425_2741.
* Hexadecanoic acid <=> Palmitoyl-CoA. ATP + Hexadecanoic acid + CoA <=> AMP + Palmitoyl-CoA + Diphosphate (R01280, EC 6.2.1.3). Catalysed by long-chain-fatty-acid---CoA ligase: Cyan7425_3066, Cyan7425_4979.
* Ubiquinone + NADH + H+ => Ubiquinol + NAD+. Ubiquinone + NADH + H+ + 4 H+ <=> Ubiquinol + NAD+ + 4 H+ (R11945, EC 7.1.1.2). Catalysed by NAD(P)H-quinone oxidoreductase subunit 1: Cyan7425_1666; NAD(P)H-quinone oxidoreductase subunit 2: Cyan7425_1476; NAD(P)H-quinone oxidoreductase subunit 3: Cyan7425_4172; NAD(P)H-quinone oxidoreductase subunit 4: Cyan7425_0836, Cyan7425_1620, Cyan7425_4860, Cyan7425_5216; NAD(P)H-quinone oxidoreductase subunit 4L: Cyan7425_1669; NAD(P)H-quinone oxidoreductase subunit 5: Cyan7425_1619, Cyan7425_4861, Cyan7425_5217; NAD(P)H-quinone oxidoreductase subunit 6: Cyan7425_1668; NAD(P)H-quinone oxidoreductase subunit H: Cyan7425_3394; NAD(P)H-quinone oxidoreductase subunit I: Cyan7425_1667; NAD(P)H-quinone oxidoreductase subunit J: Cyan7425_4173; NAD(P)H-quinone oxidoreductase subunit K: Cyan7425_3413, Cyan7425_4708; NAD(P)H-quinone oxidoreductase subunit L: Cyan7425_3162; NAD(P)H-quinone oxidoreductase subunit M: Cyan7425_2912; NAD(P)H-quinone oxidoreductase subunit N: Cyan7425_0598; bidirectional [NiFe] hydrogenase diaphorase subunit: Cyan7425_4053; bidirectional [NiFe] hydrogenase diaphorase subunit: Cyan7425_4052; bidirectional [NiFe] hydrogenase diaphorase subunit: Cyan7425_4051.
* D-Ribose 5-phosphate <=> 5-Phospho-alpha-D-ribose 1-diphosphate. ATP + D-Ribose 5-phosphate <=> AMP + 5-Phospho-alpha-D-ribose 1-diphosphate (R01049, EC 2.7.6.1). Catalysed by ribose-phosphate pyrophosphokinase: Cyan7425_4733.
* Plastoquinol + Oxidized plastocyanin => Plastoquinone + Reduced plastocyanin. Plastoquinol + 2 Oxidized plastocyanin + 2 H+ <=> Plastoquinone + 2 Reduced plastocyanin + 4 H+ (R03817, EC 7.1.1.6). Catalysed by cytochrome b6-f complex iron-sulfur subunit: Cyan7425_1419.
* Plastoquinone + H2O => Plastoquinol + Oxygen. 2 H2O + 2 Plastoquinone + 4 hn <=> Oxygen + 2 Plastoquinol (R09503, EC 1.10.3.9). Catalysed by photosystem II P680 reaction center D1 protein: Cyan7425_1059, Cyan7425_1498, Cyan7425_2987; photosystem II P680 reaction center D2 protein: Cyan7425_0218, Cyan7425_5031.
* Reduced plastocyanin + Oxidized ferredoxin => Oxidized plastocyanin + Reduced ferredoxin. Reduced plastocyanin + Oxidized ferredoxin + hn <=> Oxidized plastocyanin + Reduced ferredoxin (R09542, EC 1.97.1.12). Catalysed by photosystem I P700 chlorophyll a apoprotein A1: Cyan7425_4671; photosystem I P700 chlorophyll a apoprotein A2: Cyan7425_2745, Cyan7425_4670; photosystem I iron-sulfur center: Cyan7425_1741.
* 2-Oxoadipate <=> Glutaryl-CoA. 2-Oxoadipate + CoA + NAD+ <=> Glutaryl-CoA + CO2 + NADH + H+ (R01933, EC 1.2.1.-). Catalysed by dihydrolipoyl dehydrogenase: Cyan7425_5041.
* Malonyl-[acyl-carrier protein] + Hexadecanoyl-[acp] <=> 3-Oxostearoyl-[acp]. Hexadecanoyl-[acp] + Malonyl-[acyl-carrier protein] <=> 3-Oxostearoyl-[acp] + Acyl-carrier protein + CO2 (R07762, EC 2.3.1.179). Catalysed by 3-oxoacyl-[acyl-carrier-protein] synthase II: Cyan7425_1246, Cyan7425_4505.
* 3-Oxostearoyl-[acp] <=> (3R)-3-Hydroxyoctadecanoyl-[acyl-carrier protein]. 3-Oxostearoyl-[acp] + NADPH + H+ <=> (3R)-3-Hydroxyoctadecanoyl-[acyl-carrier protein] + NADP+ (R07763, EC 1.1.1.100). Catalysed by 3-oxoacyl-[acyl-carrier protein] reductase: Cyan7425_1782, Cyan7425_3240.
* (3R)-3-Hydroxyoctadecanoyl-[acyl-carrier protein] <=> (2E)-Octadecenoyl-[acp]. (3R)-3-Hydroxyoctadecanoyl-[acyl-carrier protein] <=> (2E)-Octadecenoyl-[acp] + H2O (R07764, EC 2.3.1.-, 4.2.1.-). Catalysed by 3-hydroxyacyl-[acyl-carrier-protein] dehydratase: Cyan7425_4499.
* (2E)-Octadecenoyl-[acp] <=> Octadecanoyl-[acyl-carrier protein]. (2E)-Octadecenoyl-[acp] + NADH + H+ <=> Octadecanoyl-[acyl-carrier protein] + NAD+ (R07765, EC 1.3.1.9). Catalysed by enoyl-[acyl-carrier protein] reductase I: Cyan7425_4281.
* Octanoic acid <=> [Lipoyl-carrier protein E2]-N6-octanoyl-L-lysine. ATP + Octanoic acid + Lipoyl-carrier protein E2 <=> [Lipoyl-carrier protein E2]-N6-octanoyl-L-lysine + AMP + Diphosphate (R12429, EC 6.3.1.20). Catalysed by lipoate---protein ligase: Cyan7425_4737.
* Retinol <=> Retinal. Retinol + NAD+ <=> Retinal + NADH + H+ (R02124, EC 1.1.1.1). Catalysed by S-(hydroxymethyl)glutathione dehydrogenase / alcohol dehydrogenase: Cyan7425_4034; alcohol dehydrogenase, propanol-preferring: Cyan7425_3850.
* Zeaxanthin <=> Adonixanthin. Zeaxanthin + 2 Reduced acceptor + 2 Oxygen <=> Adonixanthin + 2 Acceptor + 3 H2O (R07571, EC 1.14.99.64). Catalysed by beta-carotene/zeaxanthin 4-ketolase: Cyan7425_5230.
* Adonixanthin <=> Astaxanthin. Adonixanthin + 2 Reduced acceptor + 2 Oxygen <=> Astaxanthin + 2 Acceptor + 3 H2O (R07573, EC 1.14.99.64). Catalysed by beta-carotene/zeaxanthin 4-ketolase: Cyan7425_5230.
* beta-Carotene <=> Echinenone (R12179). Catalysed by beta-carotene ketolase (CrtO type): Cyan7425_0416, Cyan7425_1736.
* Echinenone <=> Canthaxanthin (R12180). Catalysed by beta-carotene ketolase (CrtO type): Cyan7425_0416, Cyan7425_1736.
* CoA <=> Acyl-carrier protein. CoA + Apo-[acyl-carrier protein] <=> Adenosine 3',5'-bisphosphate + Acyl-carrier protein (R01625, EC 2.7.8.-). Catalysed by 4'-phosphopantetheinyl transferase: Cyan7425_0644.
* (R)-3-Hydroxybutanoyl-CoA <=> Poly-beta-hydroxybutyrate. n (R)-3-Hydroxybutanoyl-CoA <=> Poly-beta-hydroxybutyrate + n CoA (R04254, EC 2.3.1.304). Catalysed by poly[(R)-3-hydroxyalkanoate] polymerase subunit PhaC: Cyan7425_4057; poly[(R)-3-hydroxyalkanoate] polymerase subunit PhaE: Cyan7425_4056.
* 3-Oxopropanoate <=> beta-Alanine. L-Alanine + 3-Oxopropanoate <=> Pyruvate + beta-Alanine (R00907, EC 2.6.1.18). Catalysed by beta-alanine--pyruvate transaminase: Cyan7425_3898.
* Propanoyl-CoA <=> Propanoyl phosphate. Propanoyl-CoA + Orthophosphate <=> Propanoyl phosphate + CoA (R00921, EC 2.3.1.8). Catalysed by phosphate acetyltransferase: Cyan7425_4480.
* Methylmalonate <=> (R)-Methylmalonyl-CoA. Methylmalonate + CoA + ATP <=> (R)-Methylmalonyl-CoA + AMP + Diphosphate (R03383, EC 6.2.1.-). Catalysed by malonyl-CoA/methylmalonyl-CoA synthetase: Cyan7425_1330.
* Propanoyl-CoA <=> 2-Methylacetoacetyl-CoA. Propanoyl-CoA + Acetyl-CoA <=> CoA + 2-Methylacetoacetyl-CoA (R00927, EC 2.3.1.16). Catalysed by acetyl-CoA acyltransferase: Cyan7425_3064.
* 2,5-Dichloro-4-oxohex-2-enedioate <=> 2,5-Dichloro-carboxymethylenebut-2-en-4-olide. 2,5-Dichloro-carboxymethylenebut-2-en-4-olide + H2O <=> 2,5-Dichloro-4-oxohex-2-enedioate (R06835, EC 3.1.1.45). Catalysed by carboxymethylenebutenolidase: Cyan7425_3285, Cyan7425_3405.
* L-Glutamate <=> L-Glutamine. L-Glutamine + H2O <=> L-Glutamate + Ammonia (R00256, EC 3.5.1.2, 6.3.5.5). Catalysed by glutaminase: Cyan7425_0660, Cyan7425_1969, Cyan7425_2799; carbamoyl-phosphate synthase large subunit: Cyan7425_1672; carbamoyl-phosphate synthase small subunit: Cyan7425_1942; phosphoribosylformylglycinamidine synthase subunit PurQ / glutaminase: Cyan7425_3198.
* L-Glutamate <=> D-Glutamate (R00260, EC 5.1.1.3). Catalysed by glutamate racemase: Cyan7425_1276.
* (4R)-4-Hydroxy-2-oxoglutarate <=> L-erythro-4-Hydroxyglutamate. L-erythro-4-Hydroxyglutamate + 2-Oxoglutarate <=> (4R)-4-Hydroxy-2-oxoglutarate + L-Glutamate (R05052, EC 2.6.1.1). Catalysed by aspartate aminotransferase: Cyan7425_4061.
* Glyoxylate <=> Glycolate. Glycolate + Acceptor <=> Glyoxylate + Reduced acceptor (R00476, EC 1.1.99.14). Catalysed by glycolate dehydrogenase FAD-linked subunit: Cyan7425_0558; glycolate dehydrogenase FAD-binding subunit: Cyan7425_3390; glycolate dehydrogenase iron-sulfur subunit: Cyan7425_3389.
* Acetate <=> Acetyl adenylate. ATP + Acetate <=> Diphosphate + Acetyl adenylate (R00316, EC 6.2.1.1). Catalysed by acetyl-CoA synthetase: Cyan7425_3887.
* Acetyl adenylate <=> Acetyl-CoA. Acetyl adenylate + CoA <=> AMP + Acetyl-CoA (R00236, EC 6.2.1.1). Catalysed by acetyl-CoA synthetase: Cyan7425_3887.
* Acetyl phosphate <=> Acetate. Acetyl phosphate + H2O <=> Acetate + Orthophosphate (R00317, EC 3.6.1.7). Catalysed by acylphosphatase: Cyan7425_4329.
* Pyruvate <=> (R)-Lactate. (R)-Lactate + NAD+ <=> Pyruvate + NADH + H+ (R00704, EC 1.1.1.28). Catalysed by D-lactate dehydrogenase: Cyan7425_2727.
* L-Cysteate <=> 3-Sulfopyruvate. L-Cysteate + 2-Oxoglutarate <=> 3-Sulfopyruvate + L-Glutamate (R02433, EC 2.6.1.1). Catalysed by aspartate aminotransferase: Cyan7425_4061.
* D-Alanine <=> D-Alanyl-D-alanine. ATP + 2 D-Alanine <=> ADP + Orthophosphate + D-Alanyl-D-alanine (R01150, EC 6.3.2.4). Catalysed by D-alanine-D-alanine ligase: Cyan7425_1199.
* Pyruvate <=> Mercaptopyruvate. Mercaptopyruvate + Thioredoxin <=> Hydrogen sulfide + Pyruvate + Thioredoxin disulfide (R03105, EC 2.8.1.2). Catalysed by thiosulfate/3-mercaptopyruvate sulfurtransferase: Cyan7425_1048, Cyan7425_2873, Cyan7425_4850.
* 3-Sulfinylpyruvate <=> 3-Sulfino-L-alanine. 3-Sulfino-L-alanine + 2-Oxoglutarate <=> 3-Sulfinylpyruvate + L-Glutamate (R02619, EC 2.6.1.1). Catalysed by aspartate aminotransferase: Cyan7425_4061.
* L-Cysteine + [Enzyme]-cysteine <=> [Enzyme]-S-sulfanylcysteine. [Enzyme]-cysteine + L-Cysteine <=> [Enzyme]-S-sulfanylcysteine + L-Alanine (R07460, EC 2.8.1.7). Catalysed by cysteine desulfurase: Cyan7425_2362, Cyan7425_3416, Cyan7425_5030.
* Mercaptopyruvate <=> L-Cysteine. L-Cysteine + 2-Oxoglutarate <=> Mercaptopyruvate + Glutamate (R00896, EC 2.6.1.1). Catalysed by aspartate aminotransferase: Cyan7425_4061.
* Phosphoenolpyruvate <=> Pyruvate. Nucleoside triphosphate + Pyruvate <=> NDP + Phosphoenolpyruvate (R02320, EC 2.7.1.40). Catalysed by pyruvate kinase: Cyan7425_1376, Cyan7425_1850, Cyan7425_3905.
* Oxaloacetate <=> L-Aspartate. L-Aspartate + H2O + Oxygen <=> Oxaloacetate + Ammonia + Hydrogen peroxide (R00357, EC 1.4.3.16). Catalysed by L-aspartate oxidase: Cyan7425_2374, Cyan7425_2375.
* 2-Oxoglutarate <=> Succinyl-CoA. 2-Oxoglutarate + CoA + NAD+ <=> Succinyl-CoA + CO2 + NADH + H+ (R08549, EC 1.2.1.105). Catalysed by dihydrolipoyl dehydrogenase: Cyan7425_5041.
* D-Glutamate <=> D-Glutamine. D-Glutamine + H2O <=> D-Glutamate + Ammonia (R01579, EC 3.5.1.2). Catalysed by glutaminase: Cyan7425_0660, Cyan7425_1969, Cyan7425_2799; phosphoribosylformylglycinamidine synthase subunit PurQ / glutaminase: Cyan7425_3198.
* trans,trans-Farnesyl diphosphate <=> Squalene. 2 trans,trans-Farnesyl diphosphate + NADPH + H+ <=> Squalene + 2 Diphosphate + NADP+ (R06223, EC 2.5.1.21). Catalysed by farnesyl-diphosphate farnesyltransferase: Cyan7425_4822.
* (S)-Methylmalonate semialdehyde <=> L-3-Aminoisobutanoate. L-Alanine + (S)-Methylmalonate semialdehyde <=> Pyruvate + L-3-Aminoisobutanoate (R04187, EC 2.6.1.18). Catalysed by beta-alanine--pyruvate transaminase: Cyan7425_3898.
* Phenylpyruvate <=> 2-Hydroxyphenylacetate. Phenylpyruvate + Oxygen <=> 2-Hydroxyphenylacetate + CO2 (R01372, EC 1.13.11.27). Catalysed by 4-hydroxyphenylpyruvate dioxygenase: Cyan7425_5219.
* Phenylpyruvate <=> 2-Hydroxy-3-phenylpropenoate (R01378, EC 5.3.2.1). Catalysed by phenylpyruvate tautomerase: Cyan7425_4718.
* 3-(4-Hydroxyphenyl)pyruvate <=> 2-Hydroxy-3-(4-hydroxyphenyl)propenoate (R03342, EC 5.3.2.1). Catalysed by phenylpyruvate tautomerase: Cyan7425_4718.
* Mandelonitrile <=> Prunasin. Prunasin + H2O <=> Mandelonitrile + D-Glucose (R02558, EC 3.2.1.21). Catalysed by beta-glucosidase: Cyan7425_0839; beta-glucosidase: Cyan7425_3061.
* Prunasin <=> Amygdalin. Prunasin + D-Glucose <=> Amygdalin + H2O (R02985, EC 3.2.1.21). Catalysed by beta-glucosidase: Cyan7425_0839; beta-glucosidase: Cyan7425_3061.
* Quercetin <=> Isoquercitrin. Isoquercitrin + H2O <=> Quercetin + beta-D-Glucose (R13065, EC 3.2.1.21). Catalysed by beta-glucosidase: Cyan7425_0839; beta-glucosidase: Cyan7425_3061.
* D-Fructose 6-phosphate <=> D-Fructose 1,6-bisphosphate. Diphosphate + D-Fructose 6-phosphate <=> Orthophosphate + D-Fructose 1,6-bisphosphate (R00764, EC 2.7.1.90). Catalysed by ATP-dependent phosphofructokinase / diphosphate-dependent phosphofructokinase: Cyan7425_2651, Cyan7425_4626.
* D-Ribulose 5-phosphate <=> D-Ribulose. ATP + D-Ribulose <=> ADP + D-Ribulose 5-phosphate (R01526, EC 2.7.1.47). Catalysed by D-ribulokinase: Cyan7425_0870.
* GTP <=> Guanosine 3'-diphosphate 5'-triphosphate. ATP + GTP <=> AMP + Guanosine 3'-diphosphate 5'-triphosphate (R00429, EC 2.7.6.5). Catalysed by GTP diphosphokinase / guanosine-3',5'-bis(diphosphate) 3'-diphosphatase: Cyan7425_2572.
* Guanosine 3'-diphosphate 5'-triphosphate <=> Guanosine 3',5'-bis(diphosphate). Guanosine 3'-diphosphate 5'-triphosphate + H2O <=> Guanosine 3',5'-bis(diphosphate) + Orthophosphate (R03409, EC 3.6.1.11, 3.6.1.40). Catalysed by exopolyphosphatase / guanosine-5'-triphosphate,3'-diphosphate pyrophosphatase: Cyan7425_1083.
* Guanosine 3',5'-bis(diphosphate) <=> GDP. Guanosine 3',5'-bis(diphosphate) + H2O <=> GDP + Diphosphate (R00336, EC 3.1.7.2). Catalysed by GTP diphosphokinase / guanosine-3',5'-bis(diphosphate) 3'-diphosphatase: Cyan7425_2572.
* GDP <=> GTP. GTP + Pyruvate <=> GDP + Phosphoenolpyruvate (R00430, EC 2.7.1.40). Catalysed by pyruvate kinase: Cyan7425_1376, Cyan7425_1850, Cyan7425_3905.
* GTP <=> 3',5'-Cyclic GMP. GTP <=> 3',5'-Cyclic GMP + Diphosphate (R00434, EC 4.6.1.1). Catalysed by adenylate cyclase: Cyan7425_0856, Cyan7425_1562, Cyan7425_2377, Cyan7425_3755.
* Xanthosine 5'-phosphate <=> Xanthosine. Xanthosine 5'-phosphate + H2O <=> Xanthosine + Orthophosphate (R02719, EC 3.1.3.5). Catalysed by 5'-nucleotidase: Cyan7425_5142; 5'/3'-nucleotidase: Cyan7425_0876, Cyan7425_3723; 5'-nucleotidase / UDP-sugar diphosphatase: Cyan7425_1464.
* Xanthosine <=> Xanthine. Xanthosine + Orthophosphate <=> Xanthine + alpha-D-Ribose 1-phosphate (R02297, EC 2.4.2.1). Catalysed by purine-nucleoside phosphorylase: Cyan7425_0777.
* dGTP <=> dGMP. dGTP + H2O <=> dGMP + Diphosphate (R01855, EC 3.6.1.-). Catalysed by XTP/dITP diphosphohydrolase: Cyan7425_4468.
* Deoxyguanosine <=> dGMP. dGMP + H2O <=> Deoxyguanosine + Orthophosphate (R01968, EC 3.1.3.5). Catalysed by 5'-nucleotidase: Cyan7425_5142; 5'/3'-nucleotidase: Cyan7425_0876, Cyan7425_3723; 5'-nucleotidase / UDP-sugar diphosphatase: Cyan7425_1464.
* Deoxyguanosine <=> Guanine. Deoxyguanosine + Orthophosphate <=> Guanine + 2-Deoxy-D-ribose 1-phosphate (R01969, EC 2.4.2.1). Catalysed by purine-nucleoside phosphorylase: Cyan7425_0777.
* Tetrahydrofolate <=> 10-Formyltetrahydrofolate. 10-Formyltetrahydrofolate + H2O <=> Formate + Tetrahydrofolate (R00944, EC 3.5.1.10). Catalysed by formyltetrahydrofolate deformylase: Cyan7425_4033.
* Folinic acid <=> 5,10-Methenyltetrahydrofolate. ATP + Folinic acid + H+ <=> ADP + Orthophosphate + 5,10-Methenyltetrahydrofolate (R02301, EC 6.3.3.2). Catalysed by 5-formyltetrahydrofolate cyclo-ligase: Cyan7425_3551.
* Tetrahydrofolate <=> 10-Formyltetrahydrofolate. L-Methionyl-tRNA + 10-Formyltetrahydrofolate <=> Tetrahydrofolate + N-Formylmethionyl-tRNA (R03940, EC 2.1.2.9). Catalysed by methionyl-tRNA formyltransferase: Cyan7425_3948.
